Cardiolipin Biosynthesis CL(i-12:0/i-24:0/a-17:0/18:2(9Z,11Z))[rac] (PW566944)

Organism: Mus musculus
Category: Metabolic
Propagated by homology from PW519722

Summary
Cardiolipin (CL) is an important component of the inner mitochondrial membrane where it constitutes about 20% of the total lipid composition. It is essential for the optimal function of numerous enzymes that are involved in mitochondrial energy metabolism (Wikipedia). Cardiolipin biosynthesis occurs mainly in the mitochondria, but there also exists an alternative synthesis route for CDP-diacylglycerol that takes place in the endoplasmic reticulum. This second route may supplement this pathway. All membrane-localized enzymes are coloured dark green in the image. First, dihydroxyacetone phosphate (or glycerone phosphate) from glycolysis is used by the cytosolic enzyme glycerol-3-phosphate dehydrogenase [NAD(+)] to synthesize sn-glycerol 3-phosphate. Second, the mitochondrial outer membrane enzyme glycerol-3-phosphate acyltransferase esterifies an acyl-group to the sn-1 position of sn-glycerol 3-phosphate to form 1-acyl-sn-glycerol 3-phosphate (lysophosphatidic acid or LPA). Third, the enzyme 1-acyl-sn-glycerol-3-phosphate acyltransferase converts LPA into phosphatidic acid (PA or 1,2-diacyl-sn-glycerol 3-phosphate) by esterifying an acyl-group to the sn-2 position of the glycerol backbone. PA is then transferred to the inner mitochondrial membrane to continue cardiolipin synthesis. Fourth, magnesium-dependent phosphatidate cytidylyltransferase catalyzes the conversion of PA into CDP-diacylglycerol. Fifth, CDP-diacylglycerol--glycerol-3-phosphate 3-phosphatidyltransferase synthesizes phosphatidylglycerophosphate (PGP). Sixth, phosphatidylglycerophosphatase and protein-tyrosine phosphatase dephosphorylates PGP to form phosphatidylglycerol (PG). Last, cardiolipin synthase catalyzes the synthesis of cardiolipin by transferring a phosphatidyl group from a second CDP-diacylglycerol to PG. It requires a divalent metal cation cofactor.

Proteins
Glycerol-3-phosphate dehydrogenase [NAD(+)], cytoplasmic (Gpd1, P13707); Glycerol-3-phosphate dehydrogenase [NAD(+)], cytoplasmic (Gpd1, Q5DTS5); 1-Acyl-sn-glycerol-3-phosphate acyltransferase epsilon (Agpat5, Q9D1E8); 1-acyl-sn-glycerol-3-phosphate acyltransferase epsilon (Agpat5, Q8CGN6); Phosphatidate cytidylyltransferase 2 (Cds2, Q99L43); Phosphatidate cytidylyltransferase 2 (Cds2, Q6NSU1); CDP-diacylglycerol--glycerol-3-phosphate 3-phosphatidyltransferase, mitochondrial (Pgs1, Q8BHF7); CDP-diacylglycerol--glycerol-3-phosphate 3-phosphatidyltransferase, mitochondrial (Pgs1, Q8R4R7); Phosphatidylglycerophosphatase and protein-tyrosine phosphatase 1 (Ptpmt1, Q66GT5); Phosphatidylglycerophosphatase and protein-tyrosine phosphatase 1 (Ptpmt1, Q9D622); Glycerol-3-phosphate acyltransferase; Cardiolipin synthase

Genes in the diagram
Gpam, Crls1

Metabolites
CDP-DG(a-17:0/18:2(9Z,11Z)); CDP-DG(i-12:0/i-24:0); Coenzyme A; Cytidine monophosphate; Cytidine triphosphate; Dihydroxyacetone phosphate; Glycerol 3-phosphate; Hydrogen Ion; Isododecanoyl-CoA; Isotetracosanoyl-CoA; LysoPA(i-12:0/0:0); NAD; NADH; PA(i-12:0/i-24:0); PG(16:0/16:0); PGP(i-12:0/i-24:0); Phosphate; Pyrophosphate; Water

Reactions among these elements
1. Dihydroxyacetone phosphate + NADH => Glycerol 3-phosphate + NAD; catalyst: Glycerol-3-phosphate dehydrogenase [NAD(+)], cytoplasmic (Gpd1)
2. Isododecanoyl-CoA + Glycerol 3-phosphate => Coenzyme A + LysoPA(i-12:0/0:0); catalyst: Glycerol-3-phosphate acyltransferase
3. LysoPA(i-12:0/0:0) + Isotetracosanoyl-CoA => PA(i-12:0/i-24:0) + Coenzyme A; catalyst: 1-Acyl-sn-glycerol-3-phosphate acyltransferase epsilon
4. Cytidine triphosphate + PA(i-12:0/i-24:0) => Pyrophosphate + CDP-DG(i-12:0/i-24:0); catalyst: Phosphatidate cytidylyltransferase 2
5. CDP-DG(i-12:0/i-24:0) + Glycerol 3-phosphate => PGP(i-12:0/i-24:0) + Cytidine monophosphate; catalyst: CDP-diacylglycerol--glycerol-3-phosphate 3-phosphatidyltransferase, mitochondrial